# Microbial metabolism in diverse environments - Bordetella pertussis 18323 (part 2 of 2)
KEGG pathway bper01120
Organism: Bordetella pertussis 18323 (Prokaryotes > Bacteria > Betaproteobacteria > Bordetella)
Genes are placed on KEGG's reference pathway by orthology. The organism may not use every step.

[Further reactions]
* Succinate <=> Succinyl-CoA. Succinyl-CoA + Acetate <=> Acetyl-CoA + Succinate (R10343, EC 2.8.3.18). Catalysed by succinyl-CoA:acetate CoA-transferase: BN118_1043.
* Fumarate + Acetoacetate <=> 4-Fumarylacetoacetate. Acetoacetate + Fumarate <=> 4-Fumarylacetoacetate + H2O (R01364, EC 3.7.1.2). Catalysed by fumarylacetoacetase: fahA (BN118_2800).
* (S)-Malate <=> Glyoxylate. (S)-Malate + CoA <=> Acetyl-CoA + H2O + Glyoxylate (R00472, EC 2.3.3.9). Catalysed by malate synthase: glcB (BN118_2943).
* Pyruvate <=> Phosphoenolpyruvate. ATP + Pyruvate <=> ADP + Phosphoenolpyruvate (R00200, EC 2.7.1.40). Catalysed by pyruvate kinase: pykA (BN118_0095).
* Phosphonoacetaldehyde <=> Acetaldehyde. Phosphonoacetaldehyde + H2O <=> Acetaldehyde + Orthophosphate (R00747, EC 3.11.1.1). Catalysed by phosphonoacetaldehyde hydrolase: BN118_0793.
* Pyruvate <=> Acetyl-CoA. Pyruvate + CoA + NAD+ <=> Acetyl-CoA + CO2 + NADH + H+ (R00209, EC 1.2.1.104). Catalysed by pyruvate dehydrogenase E1 component: aceE (BN118_1332), aceE (BN118_1551); dihydrolipoyl dehydrogenase: lpdA (BN118_1334), odhL (BN118_1557), BN118_2131; pyruvate dehydrogenase E2 component (dihydrolipoyllysine-residue acetyltransferase): aceF (BN118_1333).
* Succinate semialdehyde <=> Succinate. Succinate semialdehyde + NAD+ + H2O <=> Succinate + NADH + H+ (R00713, EC 1.2.1.16). Catalysed by succinate-semialdehyde dehydrogenase / glutarate-semialdehyde dehydrogenase: gabD, BN118_3000.
* Succinate semialdehyde <=> Succinate. Succinate semialdehyde + NADP+ + H2O <=> Succinate + NADPH + H+ (R00714, EC 1.2.1.16, 1.2.1.79). Catalysed by succinate-semialdehyde dehydrogenase / glutarate-semialdehyde dehydrogenase: gabD, BN118_3000.
* (S)-3-Hydroxybutanoyl-CoA <=> Acetoacetyl-CoA. (S)-3-Hydroxybutanoyl-CoA + NADP+ <=> Acetoacetyl-CoA + NADPH + H+ (R01976, EC 1.1.1.157). Catalysed by 3-hydroxybutyryl-CoA dehydrogenase: BN118_0397.
* Adipyl-CoA <=> 5-Carboxy-2-pentenoyl-CoA. Adipyl-CoA + FAD <=> 5-Carboxy-2-pentenoyl-CoA + FADH2 (R06943, EC 1.3.99.-). Catalysed by acyl-CoA dehydrogenase: BN118_0383.
* L-Glutamate <=> L-Glutamine. 2 L-Glutamate + NADP+ <=> L-Glutamine + 2-Oxoglutarate + NADPH + H+ (R00114, EC 1.4.1.13). Catalysed by glutamate synthase (NADPH) large chain: gltB; glutamate synthase (NADPH) small chain: BN118_3552.
* L-Glutamate <=> 2-Oxoglutarate. L-Glutamate + NAD+ + H2O <=> 2-Oxoglutarate + Ammonia + NADH + H+ (R00243, EC 1.4.1.3). Catalysed by glutamate dehydrogenase (NAD(P)+): gdhA.
* 2-Oxoglutarate <=> Succinyl-CoA. 2-Oxoglutarate + CoA + NAD+ <=> Succinyl-CoA + CO2 + NADH + H+ (R08549, EC 1.2.1.105). Catalysed by 2-oxoglutarate dehydrogenase E1 component: odhA (BN118_1555); dihydrolipoyl dehydrogenase: lpdA, odhL, BN118_2131; 2-oxoglutarate dehydrogenase E2 component (dihydrolipoamide succinyltransferase): odhB (BN118_1556).
* 4-Aminobutanoate <=> Succinate semialdehyde. 4-Aminobutanoate + 2-Oxoglutarate <=> Succinate semialdehyde + L-Glutamate (R01648, EC 2.6.1.19). Catalysed by 4-aminobutyrate aminotransferase: goaG (BN118_0986); 4-aminobutyrate aminotransferase / (S)-3-amino-2-methylpropionate transaminase / 5-aminovalerate transaminase: BN118_0770.
* 4-Aminobutanoate <=> Succinate semialdehyde. 4-Aminobutanoate + Pyruvate <=> Succinate semialdehyde + L-Alanine (R10178, EC 2.6.1.96). Catalysed by 4-aminobutyrate---pyruvate transaminase: BN118_0763.
* L-Glutamate <=> L-Glutamyl-tRNA(Glu). tRNA(Glu) + L-Glutamate + ATP <=> L-Glutamyl-tRNA(Glu) + Diphosphate + AMP (R05578, EC 6.1.1.17). Catalysed by glutamyl-tRNA synthetase: gltX (BN118_2831).
* L-Glutamyl-tRNA(Glu) <=> (S)-4-Amino-5-oxopentanoate. L-Glutamyl-tRNA(Glu) + NADPH + H+ <=> (S)-4-Amino-5-oxopentanoate + tRNA(Glu) + NADP+ (R04109, EC 1.2.1.70). Catalysed by glutamyl-tRNA reductase: hemA (BN118_3029).
* (S)-4-Amino-5-oxopentanoate <=> 5-Aminolevulinate. 5-Aminolevulinate <=> (S)-4-Amino-5-oxopentanoate (R02272, EC 5.4.3.8). Catalysed by glutamate-1-semialdehyde 2,1-aminomutase: hemL (BN118_0332).
* 5-Aminolevulinate <=> Porphobilinogen. 2 5-Aminolevulinate <=> Porphobilinogen + 2 H2O (R00036, EC 4.2.1.24). Catalysed by porphobilinogen synthase: hemB (BN118_2977).
* Porphobilinogen <=> Hydroxymethylbilane. 4 Porphobilinogen + H2O <=> Hydroxymethylbilane + 4 Ammonia (R00084, EC 2.5.1.61). Catalysed by hydroxymethylbilane synthase: HemC (BN118_1953).
* Hydroxymethylbilane <=> Uroporphyrinogen III. Hydroxymethylbilane <=> Uroporphyrinogen III + H2O (R03165, EC 4.2.1.75). Catalysed by uroporphyrinogen-III synthase: BN118_1952.
* Uroporphyrinogen III <=> Precorrin 2. 2 S-Adenosyl-L-methionine + Uroporphyrinogen III <=> 2 S-Adenosyl-L-homocysteine + Precorrin 2 (R03194, EC 2.1.1.107). Catalysed by uroporphyrin-III C-methyltransferase / precorrin-2 dehydrogenase / sirohydrochlorin ferrochelatase: cysG (BN118_2490); uroporphyrin-III C-methyltransferase: BN118_1951.
* Precorrin 2 <=> Sirohydrochlorin. Precorrin 2 + NAD+ <=> Sirohydrochlorin + NADH + H+ (R03947, EC 1.3.1.76). Catalysed by uroporphyrin-III C-methyltransferase / precorrin-2 dehydrogenase / sirohydrochlorin ferrochelatase: cysG.
* Isocitrate <=> Glyoxylate. Isocitrate <=> Succinate + Glyoxylate (R00479, EC 4.1.3.1). Catalysed by isocitrate/methylisocitrate lyase: aceA.
* 3-Phospho-D-glycerate <=> 3-Phosphonooxypyruvate. 3-Phospho-D-glycerate + NAD+ <=> 3-Phosphonooxypyruvate + NADH + H+ (R01513, EC 1.1.1.95). Catalysed by D-3-phosphoglycerate dehydrogenase / 2-oxoglutarate reductase: serA (BN118_0526).
* D-Ribose 5-phosphate <=> 5-Phospho-alpha-D-ribose 1-diphosphate. ATP + D-Ribose 5-phosphate <=> AMP + 5-Phospho-alpha-D-ribose 1-diphosphate (R01049, EC 2.7.6.1). Catalysed by ribose-phosphate pyrophosphokinase: prsA (BN118_2790).
* D-Lysine <=> 6-Amino-2-oxohexanoate. D-Lysine + 2-Oxo acid <=> 6-Amino-2-oxohexanoate + D-Amino acid (R02851, EC 2.6.1.21). Catalysed by D-alanine transaminase: BN118_0175, BN118_0315.
* L-Serine <=> O-Acetyl-L-serine. L-Serine + Acetyl-CoA <=> O-Acetyl-L-serine + CoA (R00586, EC 2.3.1.30). Catalysed by serine O-acetyltransferase: srpH (BN118_0980).
* L-Serine <=> 5,10-Methylenetetrahydromethanopterin. L-Serine + 5,6,7,8-Tetrahydromethanopterin <=> 5,10-Methylenetetrahydromethanopterin + Glycine + H2O (R09099, EC 2.1.2.1). Catalysed by glycine hydroxymethyltransferase: glyA.
* 2-Phospho-D-glycerate <=> 3-Phospho-D-glycerate (R01518, EC 5.4.2.11). Catalysed by 2,3-bisphosphoglycerate-dependent phosphoglycerate mutase: gpmA (BN118_3462); 2,3-bisphosphoglycerate-dependent phosphoglycerate mutase: gpmB (BN118_1112).
* alpha-D-Glucose 6-phosphate <=> beta-D-Fructose 6-phosphate (R02740, EC 5.3.1.9). Catalysed by glucose-6-phosphate isomerase: pgi.
* Homogentisate <=> 4-Maleylacetoacetate. Homogentisate + Oxygen <=> 4-Maleylacetoacetate (R02519, EC 1.13.11.5). Catalysed by homogentisate 1,2-dioxygenase: hmgA (BN118_2799).
* 4-Maleylacetoacetate <=> 4-Fumarylacetoacetate (R03181, EC 5.2.1.2). Catalysed by maleylacetoacetate isomerase: BN118_1203.
* 3-Fumarylpyruvate <=> Fumarate + Pyruvate. 3-Fumarylpyruvate + H2O <=> Fumarate + Pyruvate (R01085, EC 3.7.1.20). Catalysed by fumarylpyruvate hydrolase: BN118_1948.
* 4-Hydroxybenzoate <=> Phenol. 4-Hydroxybenzoate <=> Phenol + CO2 (R01238, EC 4.1.1.61). Catalysed by flavin prenyltransferase: BN118_3025.
* Formate <=> CO2. Formate + NAD+ <=> H+ + CO2 + NADH (R00519, EC 1.17.1.9). Catalysed by formate dehydrogenase: BN118_1935; formate dehydrogenase major subunit: fdhA (BN118_1128); formate dehydrogenase subunit gamma: fdhC (BN118_1131).
* 4-Hydroxybenzoate <=> 4-Hydroxybenzoyl-CoA. 4-Hydroxybenzoyl-CoA + H2O <=> 4-Hydroxybenzoate + CoA (R01301, EC 3.1.2.23). Catalysed by 4-hydroxybenzoyl-CoA thioesterase: BN118_0335.
* 2,3-Dihydroxybenzoate <=> Catechol. 2,3-Dihydroxybenzoate <=> Catechol + CO2 (R00821, EC 4.1.1.46). Catalysed by 2,3-dihydroxybenzoate decarboxylase: BN118_3489.
* S-(Hydroxymethyl)glutathione <=> S-Formylglutathione. S-(Hydroxymethyl)glutathione + NAD+ <=> S-Formylglutathione + NADH + H+ (R06983, EC 1.1.1.284). Catalysed by S-(hydroxymethyl)glutathione dehydrogenase / alcohol dehydrogenase: adhI (BN118_3549).
* S-Formylglutathione <=> Formate. S-Formylglutathione + H2O <=> Formate + Glutathione (R00527, EC 3.1.2.12). Catalysed by S-formylglutathione hydrolase: BN118_3548.
* N-Methyl-L-glutamate <=> Formaldehyde. N-Methyl-L-glutamate + Acceptor + H2O <=> L-Glutamate + Formaldehyde + Reduced acceptor (R00609, EC 1.5.99.5). Catalysed by methylglutamate dehydrogenase subunit A: soxB (BN118_1508); methylglutamate dehydrogenase subunit B: soxD (BN118_1509); methylglutamate dehydrogenase subunit C: soxA (BN118_1510); methylglutamate dehydrogenase subunit D: soxG (BN118_1511).
* Toluene <=> 3-Cresol. Toluene + Oxygen + NADPH + H+ <=> 3-Cresol + NADP+ + H2O (R03562, EC 1.14.13.-). Catalysed by toluene monooxygenase electron transfer component: BN118_3398.
* Toluene <=> 4-Cresol. Toluene + NADH + H+ + Oxygen <=> 4-Cresol + NAD+ + H2O (R05666, EC 1.14.13.236). Catalysed by toluene monooxygenase electron transfer component: BN118_3398.
* L-Aspartate 4-semialdehyde <=> (2S,4S)-4-Hydroxy-2,3,4,5-tetrahydrodipicolinate. L-Aspartate 4-semialdehyde + Pyruvate <=> (2S,4S)-4-Hydroxy-2,3,4,5-tetrahydrodipicolinate + H2O (R10147, EC 4.3.3.7). Catalysed by 4-hydroxy-tetrahydrodipicolinate synthase: BN118_2466, dapA (BN118_2764), BN118_2936.
* 2-Oxohept-3-enedioate <=> 2,4-Dihydroxyhept-2-enedioate. 2-Oxohept-3-enedioate + H2O <=> 2,4-Dihydroxyhept-2-enedioate (R04132, EC 4.2.1.-). Catalysed by 2-oxo-hept-3-ene-1,7-dioate hydratase: BN118_1481.
* Pimeloyl-CoA <=> 6-Carboxyhex-2-enoyl-CoA. Pimeloyl-CoA + NAD+ <=> 6-Carboxyhex-2-enoyl-CoA + NADH + H+ (R05311, EC 1.3.1.62). Catalysed by pimeloyl-CoA dehydrogenase large subunit: BN118_3300; pimeloyl-CoA dehydrogenase small subunit: BN118_3301.
* 3-Hydroxypimeloyl-CoA <=> 3-Oxopimeloyl-CoA. 3-Hydroxypimeloyl-CoA + NAD+ <=> 3-Oxopimeloyl-CoA + NADH + H+ (R05305, EC 1.1.1.35). Catalysed by 3-hydroxyacyl-CoA dehydrogenase / enoyl-CoA hydratase / 3-hydroxybutyryl-CoA epimerase: BN118_0972; 3-hydroxyacyl-CoA dehydrogenase: BN118_0970, BN118_3284.
* 3-Oxopimeloyl-CoA <=> Glutaryl-CoA. 3-Oxopimeloyl-CoA + CoA <=> Glutaryl-CoA + Acetyl-CoA (R05586, EC 2.3.1.16). Catalysed by acetyl-CoA acyltransferase: BN118_2190, BN118_3285, BN118_0969.
* Urea <=> HCO3- + Ammonia. Urea + 2 H2O <=> HCO3- + 2 Ammonia (R13420, EC 3.5.1.5). Catalysed by urease subunit alpha: ureC (BN118_0595); urease subunit beta: ureB (BN118_0596); urease subunit gamma: ureA (BN118_0598).
* Acrylic acid <=> Acrylamide. Acrylic acid + Ammonia <=> Acrylamide + H2O (R05551, EC 3.5.1.4). Catalysed by amidase: BN118_0082, BN118_0616, BN118_1405, BN118_2222.
* 3-Oxoadipate <=> 3-Oxoadipyl-CoA. Succinyl-CoA + 3-Oxoadipate <=> Succinate + 3-Oxoadipyl-CoA (R02990, EC 2.8.3.6). Catalysed by 3-oxoadipate CoA-transferase, alpha subunit: catI (BN118_0393), pcaI (BN118_1651); 3-oxoadipate CoA-transferase, beta subunit: catJ (BN118_0392), pcaJ (BN118_1652).
* Anthranilate <=> Anthraniloyl-CoA. ATP + Anthranilate + CoA <=> AMP + Diphosphate + Anthraniloyl-CoA (R00982, EC 6.2.1.32). Catalysed by 2-aminobenzoate-CoA ligase: BN118_0336.
* Thiosulfate <=> Sulfite. Thiosulfate + Cyanide ion <=> Sulfite + Thiocyanate (R01931, EC 2.8.1.1). Catalysed by thiosulfate/3-mercaptopyruvate sulfurtransferase: BN118_0788.
* D-Glucose 1-phosphate <=> UDP-glucose. UTP + D-Glucose 1-phosphate <=> Diphosphate + UDP-glucose (R00289, EC 2.7.7.9). Catalysed by UTP--glucose-1-phosphate uridylyltransferase: BN118_3683.
* UDP-glucose <=> UDP-glucuronate. UDP-glucose + H2O + 2 NAD+ <=> UDP-glucuronate + 2 NADH + 2 H+ (R00286, EC 1.1.1.22). Catalysed by UDPglucose 6-dehydrogenase: rkpK (BN118_3525).
* O-Phospho-L-serine <=> L-Serine. O-Phospho-L-serine + H2O <=> L-Serine + Orthophosphate (R00582, EC 3.1.3.3). Catalysed by phosphoserine phosphatase: serB (BN118_2361).
* (R)-Lactate <=> Pyruvate. (R)-Lactate + NAD+ <=> Pyruvate + NADH + H+ (R00704, EC 1.1.1.28). Catalysed by D-lactate dehydrogenase (quinone): dld (BN118_3302).
* Ethanol <=> Acetaldehyde. Ethanol + NAD+ <=> Acetaldehyde + NADH + H+ (R00754, EC 1.1.1.1). Catalysed by alcohol dehydrogenase: BN118_2414; S-(hydroxymethyl)glutathione dehydrogenase / alcohol dehydrogenase: adhI.
* D-Fructose 1-phosphate <=> Glycerone phosphate. D-Fructose 1-phosphate <=> Glycerone phosphate + D-Glyceraldehyde (R02568, EC 4.1.2.13). Catalysed by fructose-bisphosphate aldolase, class II: cbbA.
* D-Glucose 1-phosphate <=> alpha-D-Glucose 6-phosphate (R00959, EC 5.4.2.2). Catalysed by phosphomannomutase / phosphoglucomutase: pgm (BN118_0978), pgm (BN118_2806).
* Pyridoxamine <=> Pyridoxal. Pyridoxamine + H2O + Oxygen <=> Pyridoxal + Ammonia + Hydrogen peroxide (R01710, EC 1.4.3.5). Catalysed by pyridoxamine 5'-phosphate oxidase: pdxH (BN118_3634).
* Pyridoxine <=> Pyridoxal. Pyridoxine + Oxygen <=> Pyridoxal + Hydrogen peroxide (R01711, EC 1.4.3.5). Catalysed by pyridoxamine 5'-phosphate oxidase: pdxH.
* L-Homoserine <=> O-Phospho-L-homoserine. ATP + L-Homoserine <=> ADP + O-Phospho-L-homoserine (R01771, EC 2.7.1.39). Catalysed by homoserine kinase type II: thrB (BN118_2306).
* O-Phospho-L-homoserine <=> L-Threonine. O-Phospho-L-homoserine + H2O <=> L-Threonine + Orthophosphate (R01466, EC 4.2.3.1). Catalysed by threonine synthase: thrC (BN118_0645), BN118_2634.
* L-Homoserine <=> L-Aspartate 4-semialdehyde. L-Homoserine + NAD+ <=> L-Aspartate 4-semialdehyde + NADH + H+ (R01773, EC 1.1.1.3). Catalysed by homoserine dehydrogenase: BN118_0644.
* L-Homoserine <=> L-Aspartate 4-semialdehyde. L-Homoserine + NADP+ <=> L-Aspartate 4-semialdehyde + NADPH + H+ (R01775, EC 1.1.1.3). Catalysed by homoserine dehydrogenase: BN118_0644.
* L-Homoserine <=> O-Succinyl-L-homoserine. Succinyl-CoA + L-Homoserine <=> CoA + O-Succinyl-L-homoserine (R01777, EC 2.3.1.46). Catalysed by homoserine O-acetyltransferase/O-succinyltransferase: metX (BN118_3221).
* Androstenedione <=> Androsta-1,4-diene-3,17-dione. Androstenedione + Acceptor <=> Androsta-1,4-diene-3,17-dione + Reduced acceptor (R09884, EC 1.3.99.4). Catalysed by 3-oxosteroid 1-dehydrogenase: BN118_0892.
* N-Succinyl-LL-2,6-diaminoheptanedioate <=> LL-2,6-Diaminoheptanedioate. N-Succinyl-LL-2,6-diaminoheptanedioate + H2O <=> Succinate + LL-2,6-Diaminoheptanedioate (R02734, EC 3.5.1.18). Catalysed by succinyl-diaminopimelate desuccinylase: dapE (BN118_1625).
* LL-2,6-Diaminoheptanedioate <=> meso-2,6-Diaminoheptanedioate (R02735, EC 5.1.1.7). Catalysed by diaminopimelate epimerase: dapF (BN118_3202).
* meso-2,6-Diaminoheptanedioate <=> L-Lysine. meso-2,6-Diaminoheptanedioate <=> L-Lysine + CO2 (R00451, EC 4.1.1.20). Catalysed by diaminopimelate decarboxylase: lysA (BN118_2972).
* L-Fuculose 1-phosphate <=> (S)-Lactaldehyde + Glycerone phosphate. L-Fuculose 1-phosphate <=> Glycerone phosphate + (S)-Lactaldehyde (R02262, EC 4.1.2.17). Catalysed by L-fuculose-phosphate aldolase: BN118_2474.
* 2-Carboxy-2,5-dihydro-5-oxofuran-2-acetate <=> 2-Oxo-2,3-dihydrofuran-5-acetate. 2-Carboxy-2,5-dihydro-5-oxofuran-2-acetate <=> 2-Oxo-2,3-dihydrofuran-5-acetate + CO2 (R03470, EC 4.1.1.44). Catalysed by 4-carboxymuconolactone decarboxylase: pcaC (BN118_0565).
* 3-Hydroxy-3-(4-methylpent-3-en-1-yl)glutaryl-CoA <=> 7-Methyl-3-oxo-6-octenoyl-CoA. 3-Hydroxy-3-(4-methylpent-3-en-1-yl)glutaryl-CoA <=> 7-Methyl-3-oxo-6-octenoyl-CoA + Acetate (R08090, EC 4.1.3.4). Catalysed by hydroxymethylglutaryl-CoA lyase: BN118_3352, hmgcL (BN118_3518).
* 7-Methyl-3-oxo-6-octenoyl-CoA <=> 5-Methylhex-4-enoyl-CoA + Acetyl-CoA. 7-Methyl-3-oxo-6-octenoyl-CoA + CoA <=> 5-Methylhex-4-enoyl-CoA + Acetyl-CoA (R08091, EC 2.3.1.16). Catalysed by acetyl-CoA acyltransferase: BN118_2190, BN118_3285, BN118_0969.
* (2E)-5-Methylhexa-2,4-dienoyl-CoA <=> 3-Hydroxy-5-methylhex-4-enoyl-CoA. (2E)-5-Methylhexa-2,4-dienoyl-CoA + H2O <=> 3-Hydroxy-5-methylhex-4-enoyl-CoA (R08093, EC 4.2.1.17). Catalysed by enoyl-CoA hydratase: BN118_0354; 3-hydroxyacyl-CoA dehydrogenase / enoyl-CoA hydratase / 3-hydroxybutyryl-CoA epimerase: BN118_0972.
* 3-Hydroxy-5-methylhex-4-enoyl-CoA <=> 5-Methyl-3-oxo-4-hexenoyl-CoA. 3-Hydroxy-5-methylhex-4-enoyl-CoA + NAD+ <=> 5-Methyl-3-oxo-4-hexenoyl-CoA + NADH + H+ (R08094, EC 1.1.1.35). Catalysed by 3-hydroxyacyl-CoA dehydrogenase / enoyl-CoA hydratase / 3-hydroxybutyryl-CoA epimerase: BN118_0972.
* 5-Methyl-3-oxo-4-hexenoyl-CoA <=> 3-Methylcrotonyl-CoA. 5-Methyl-3-oxo-4-hexenoyl-CoA + CoA <=> 3-Methylcrotonyl-CoA + Acetyl-CoA (R08095, EC 2.3.1.16). Catalysed by acetyl-CoA acyltransferase: BN118_2190, BN118_3285, BN118_0969.
* O-Phospho-L-serine <=> 3-Phosphonooxypyruvate. O-Phospho-L-serine + 2-Oxoglutarate <=> 3-Phosphonooxypyruvate + L-Glutamate (R04173, EC 2.6.1.52). Catalysed by phosphoserine aminotransferase: serC (BN118_1284).
* 2,3,4,5-Tetrahydrodipicolinate <=> (2S,4S)-4-Hydroxy-2,3,4,5-tetrahydrodipicolinate. 2,3,4,5-Tetrahydrodipicolinate + NAD+ + H2O <=> (2S,4S)-4-Hydroxy-2,3,4,5-tetrahydrodipicolinate + NADH + H+ (R04198, EC 1.17.1.8). Catalysed by 4-hydroxy-tetrahydrodipicolinate reductase: dapB (BN118_1517).
* 2,3,4,5-Tetrahydrodipicolinate <=> (2S,4S)-4-Hydroxy-2,3,4,5-tetrahydrodipicolinate. 2,3,4,5-Tetrahydrodipicolinate + NADP+ + H2O <=> (2S,4S)-4-Hydroxy-2,3,4,5-tetrahydrodipicolinate + NADPH + H+ (R04199, EC 1.17.1.8). Catalysed by 4-hydroxy-tetrahydrodipicolinate reductase: dapB.
* Protoanemonin <=> cis-Acetylacrylate. Protoanemonin + H2O <=> cis-Acetylacrylate (R05510, EC 3.1.1.45). Catalysed by carboxymethylenebutenolidase: BN118_1221, BN118_2516.
* 2,3,4,5-Tetrahydrodipicolinate <=> N-Succinyl-2-L-amino-6-oxoheptanedioate. Succinyl-CoA + 2,3,4,5-Tetrahydrodipicolinate + H2O <=> CoA + N-Succinyl-2-L-amino-6-oxoheptanedioate (R04365, EC 2.3.1.117). Catalysed by 2,3,4,5-tetrahydropyridine-2,6-dicarboxylate N-succinyltransferase: dapD (BN118_1626).
* N-Succinyl-LL-2,6-diaminoheptanedioate <=> N-Succinyl-2-L-amino-6-oxoheptanedioate. N-Succinyl-LL-2,6-diaminoheptanedioate + 2-Oxoglutarate <=> N-Succinyl-2-L-amino-6-oxoheptanedioate + L-Glutamate (R04475, EC 2.6.1.17). Catalysed by acetylornithine/N-succinyldiaminopimelate aminotransferase: argM (BN118_0423), argD (BN118_2720); N-succinyldiaminopimelate aminotransferase: dapC (BN118_1627).
* cis-4-Carboxymethylenebut-2-en-4-olide <=> 2-Maleylacetate. cis-4-Carboxymethylenebut-2-en-4-olide + H2O <=> 2-Maleylacetate (R03893, EC 3.1.1.45). Catalysed by carboxymethylenebutenolidase: BN118_1221, BN118_2516.
* Chloroacetaldehyde <=> Chloroacetic acid. Chloroacetaldehyde + NAD+ + H2O <=> Chloroacetic acid + NADH + H+ (R05286, EC 1.2.1.3). Catalysed by aldehyde dehydrogenase (NAD+): BN118_0437.
* Chloroacetic acid <=> Glycolate. Chloroacetic acid + H2O <=> Glycolate + Hydrochloric acid (R05287, EC 3.8.1.2). Catalysed by 2-haloacid dehalogenase: BN118_1026, BN118_3310.
* trans-3-Chloro-2-propene-1-ol <=> trans-3-Chloroallyl aldehyde. trans-3-Chloro-2-propene-1-ol + NAD+ <=> trans-3-Chloroallyl aldehyde + NADH + H+ (R05233, EC 1.1.1.1). Catalysed by alcohol dehydrogenase: BN118_2414; S-(hydroxymethyl)glutathione dehydrogenase / alcohol dehydrogenase: adhI.
* trans-3-Chloroallyl aldehyde <=> trans-3-Chloroacrylic acid. trans-3-Chloroallyl aldehyde + H2O <=> trans-3-Chloroacrylic acid + 2 H+ (R05237, EC 1.2.1.3). Catalysed by aldehyde dehydrogenase (NAD+): BN118_0437.
* cis-3-Chloro-2-propene-1-ol <=> cis-3-Chloroallyl aldehyde. cis-3-Chloro-2-propene-1-ol + NAD+ <=> cis-3-Chloroallyl aldehyde + NADH + H+ (R05234, EC 1.1.1.1). Catalysed by alcohol dehydrogenase: BN118_2414; S-(hydroxymethyl)glutathione dehydrogenase / alcohol dehydrogenase: adhI.
* cis-3-Chloroallyl aldehyde <=> cis-3-Chloroacrylic acid. cis-3-Chloroallyl aldehyde + H2O <=> cis-3-Chloroacrylic acid + 2 H+ (R05238, EC 1.2.1.3). Catalysed by aldehyde dehydrogenase (NAD+): BN118_0437.
* 4-Hydroxyphthalate <=> 3-Hydroxybenzoate. 4-Hydroxyphthalate <=> 3-Hydroxybenzoate + CO2 (R05375, EC 4.1.1.55). Catalysed by 4,5-dihydroxyphthalate decarboxylase: BN118_3023.
* Benzoylacetyl-CoA <=> Benzoyl-CoA. Benzoylacetyl-CoA + CoA <=> Benzoyl-CoA + Acetyl-CoA (R05506, EC 2.3.1.16). Catalysed by acetyl-CoA acyltransferase: BN118_2190, BN118_3285, BN118_0969.
* 3-(3-Hydroxyphenyl)propanoic acid <=> 3-(2,3-Dihydroxyphenyl)propanoate. 3-(3-Hydroxyphenyl)propanoic acid + Oxygen + NADH + H+ <=> 3-(2,3-Dihydroxyphenyl)propanoate + H2O + NAD+ (R06786, EC 1.14.13.127). Catalysed by 3-(3-hydroxy-phenyl)propionate hydroxylase: BN118_2796.
* Phenylpropanoate <=> cis-3-(Carboxy-ethyl)-3,5-cyclo-hexadiene-1,2-diol. Phenylpropanoate + Oxygen + NADH + H+ <=> cis-3-(Carboxy-ethyl)-3,5-cyclo-hexadiene-1,2-diol + NAD+ (R06782, EC 1.14.12.19). Catalysed by 3-phenylpropionate/trans-cinnamate dioxygenase ferredoxin reductase component: BN118_1479, BN118_1590, BN118_3482; 3-phenylpropionate/trans-cinnamate dioxygenase ferredoxin component: BN118_3481.
* cis-2-Chloro-4-carboxymethylenebut-2-en-1,4-olide <=> 2-Chloromaleylacetate. cis-2-Chloro-4-carboxymethylenebut-2-en-1,4-olide + H2O <=> 2-Chloromaleylacetate (R05511, EC 3.1.1.45). Catalysed by carboxymethylenebutenolidase: BN118_1221, BN118_2516.
* trans-4-Carboxymethylenebut-2-en-4-olide <=> 2-Maleylacetate. trans-4-Carboxymethylenebut-2-en-4-olide + H2O <=> 2-Maleylacetate (R06838, EC 3.1.1.45). Catalysed by carboxymethylenebutenolidase: BN118_1221, BN118_2516.
* 2,5-Dichloro-carboxymethylenebut-2-en-4-olide <=> 2,5-Dichloro-4-oxohex-2-enedioate. 2,5-Dichloro-carboxymethylenebut-2-en-4-olide + H2O <=> 2,5-Dichloro-4-oxohex-2-enedioate (R06835, EC 3.1.1.45). Catalysed by carboxymethylenebutenolidase: BN118_1221, BN118_2516.
* 4-Hydroxyphenacyl alcohol <=> 4-Hydroxybenzoate. 4-Hydroxyphenacyl alcohol + Oxygen <=> 4-Hydroxybenzoate + Formate (R01305, EC 1.13.11.41). Catalysed by 2,4'-dihydroxyacetophenone dioxygenase: BN118_2960.
* 1-Hydroxymethylnaphthalene <=> 1-Naphthaldehyde. 1-Hydroxymethylnaphthalene + NAD+ <=> 1-Naphthaldehyde + NADH + H+ (R06917, EC 1.1.1.1). Catalysed by alcohol dehydrogenase: BN118_2414; S-(hydroxymethyl)glutathione dehydrogenase / alcohol dehydrogenase: adhI.
* (2-Naphthyl)methanol <=> 2-Naphthaldehyde. (2-Naphthyl)methanol + NAD+ <=> 2-Naphthaldehyde + NADH + H+ (R06927, EC 1.1.1.1). Catalysed by alcohol dehydrogenase: BN118_2414; S-(hydroxymethyl)glutathione dehydrogenase / alcohol dehydrogenase: adhI.
* 2-Phenylacetamide <=> Phenylacetic acid. 2-Phenylacetamide + H2O <=> Phenylacetic acid + Ammonia (R02540, EC 3.5.1.4). Catalysed by amidase: BN118_0082, BN118_0616, BN118_1405, BN118_2222.
* Benzamide <=> Benzoate. Benzamide + H2O <=> Benzoate + Ammonia (R05590, EC 3.5.1.4). Catalysed by amidase: BN118_0082, BN118_0616, BN118_1405, BN118_2222.
* Trinitrotoluene <=> 4-Hydroxylamino-2,6-dinitrotoluene. Trinitrotoluene + 2 NADPH + 2 H+ <=> 4-Hydroxylamino-2,6-dinitrotoluene + 2 NADP+ + H2O (R08014, EC 1.-.-.-). Catalysed by N-ethylmaleimide reductase: nemA (BN118_0939).
* Trinitrotoluene <=> 4-Hydroxylamino-2,6-dinitrotoluene. Trinitrotoluene + 2 NADH + 2 H+ <=> 4-Hydroxylamino-2,6-dinitrotoluene + 2 NAD+ + H2O (R08017, EC 1.-.-.-). Catalysed by N-ethylmaleimide reductase: nemA.
* Trinitrotoluene <=> 2-Hydroxylamino-4,6-dinitrotoluene. Trinitrotoluene + 2 NADH + 2 H+ <=> 2-Hydroxylamino-4,6-dinitrotoluene + 2 NAD+ + H2O (R08042, EC 1.-.-.-). Catalysed by N-ethylmaleimide reductase: nemA.
* 5-Fluoromuconolactone <=> 2-Maleylacetate. 5-Fluoromuconolactone + H2O <=> 2-Maleylacetate + Hydrofluoric acid (R08120, EC 3.1.1.45). Catalysed by carboxymethylenebutenolidase: BN118_1221, BN118_2516.
* 4-Fluoromuconolactone <=> 2-Maleylacetate. 4-Fluoromuconolactone + H2O <=> 2-Maleylacetate + Hydrofluoric acid (R08121, EC 3.1.1.45). Catalysed by carboxymethylenebutenolidase: BN118_1221, BN118_2516.
* 2,3,5-Trichlorodienelactone <=> 2,3,5-Trichloromaleylacetate. 2,3,5-Trichlorodienelactone + H2O <=> 2,3,5-Trichloromaleylacetate (R09136, EC 3.1.1.45). Catalysed by carboxymethylenebutenolidase: BN118_1221, BN118_2516.
* 3-Chloro-2-methyldienelactone <=> 3-Chloro-2-methylmaleylacetate. 3-Chloro-2-methyldienelactone + H2O <=> 3-Chloro-2-methylmaleylacetate (R09220, EC 3.1.1.45). Catalysed by carboxymethylenebutenolidase: BN118_1221, BN118_2516.
* 2-Chloro-5-methyl-cis-dienelactone <=> 2-Chloro-5-methylmaleylacetate. 2-Chloro-5-methyl-cis-dienelactone + H2O <=> 2-Chloro-5-methylmaleylacetate (R09222, EC 3.1.1.45). Catalysed by carboxymethylenebutenolidase: BN118_1221, BN118_2516.
* Methanesulfonic acid <=> Sulfite. Methanesulfonic acid + NADH + H+ + Oxygen <=> Formaldehyde + NAD+ + Sulfite + H2O (R09513, EC 1.14.13.111). Catalysed by toluene monooxygenase electron transfer component: BN118_3398.
* 2-Furoyl-CoA <=> S-(5-Hydroxy-2-furoyl)-CoA. 2-Furoyl-CoA + Acceptor + H2O <=> S-(5-Hydroxy-2-furoyl)-CoA + Reduced acceptor (R02987, EC 1.3.99.8). Catalysed by 2-furoyl-CoA dehydrogenase 2Fe-2S iron sulfur subunit: BN118_3020.
* 3,24-Dioxocholest-4-en-26-oyl-CoA <=> 3-Oxochol-4-en-24-oyl-CoA. 3,24-Dioxocholest-4-en-26-oyl-CoA + CoA <=> 3-Oxochol-4-en-24-oyl-CoA + Propanoyl-CoA (R13467, EC 2.3.1.16). Catalysed by acetyl-CoA acyltransferase: BN118_2190, BN118_3285, BN118_0969.
* 3,22-Dioxochol-4-en-24-oyl-CoA <=> 3-Oxopregnene-20-carboxyl-CoA. 3,22-Dioxochol-4-en-24-oyl-CoA + CoA <=> 3-Oxopregnene-20-carboxyl-CoA + Acetyl-CoA (R13471, EC 2.3.1.16). Catalysed by acetyl-CoA acyltransferase: BN118_2190, BN118_3285, BN118_0969.
* 3-[(3aS,4S,5R,7aS)-5-Hydroxy-7a-methyl-1-oxooctahydro-1H-inden-4-yl]-3-oxopropanoyl-CoA <=> (3aS,4S,5R,7aS)-5-Hydroxy-7a-methyl-1-oxooctahydro-1H-indene-4-carboxyl-CoA + Acetyl-CoA. 3-[(3aS,4S,5R,7aS)-5-Hydroxy-7a-methyl-1-oxooctahydro-1H-inden-4-yl]-3-oxopropanoyl-CoA + CoA <=> (3aS,4S,5R,7aS)-5-Hydroxy-7a-methyl-1-oxooctahydro-1H-indene-4-carboxyl-CoA + Acetyl-CoA (R13479, EC 2.3.1.16). Catalysed by acetyl-CoA acyltransferase: BN118_2190, BN118_3285, BN118_0969.
* 9-Carboxy-6-methyl-3,7-dioxononanoyl-CoA <=> 7-Carboxy-4-methyl-5-oxoheptanoyl-CoA. 9-Carboxy-6-methyl-3,7-dioxononanoyl-CoA + CoA <=> 7-Carboxy-4-methyl-5-oxoheptanoyl-CoA + Acetyl-CoA (R13483, EC 2.3.1.16). Catalysed by acetyl-CoA acyltransferase: BN118_2190, BN118_3285, BN118_0969.

[Other genes on the map]
* BN118_1710: putative fatty-acyl-CoA racemase [K01796; EC 5.1.99.4]
* fdx (BN118_1667): ferredoxin, 2Fe-2S [K04755]
* BN118_1711: putative ferredoxin [K04755]
* BN118_0535: putative enoyl-CoA hydratase/isomerase [K28232; EC 4.2.1.-]

[Modules complete in this genome]
* Pentose phosphate pathway, non-oxidative phase, fructose-6P => ribose-5P (M00007)
* Phosphate acetyltransferase-acetate kinase pathway, acetyl-CoA => acetate (M00579)
* Methylcitrate cycle (M00982)
